28132.5 (emmamglass/PATHGENN): Alanine, aspartate and glutamate metabolism
Organism: Prevotella melaninogenica
10 reactions and 16 genes.
The model file names no subsystems; reactions are grouped by the subsystem or pathway that their identifiers have in BiGG, VMH, KEGG or MetaCyc, so a group may be only a fragment of its pathway.
Identifiers like tpz:Tph_c25420 are KEGG genes, often of other species, which seem to stand in for this genome's matching genes.

- L-Argininosuccinate <=> L-Arginine + Fumarate in the cytosol. 2-(Nomega-L-arginino)succinate arginine-lyase (fumarate-forming) (EC 4.3.2.1), encoded by tpz:Tph_c25420.
- L-Aspartate <=> NH3 + Fumarate in the cytosol. L-Aspartate ammonia-lyase (EC 3.5.1.38, 4.3.1.1), encoded by pmz:HMPREF0659_A5072.
- H2O + L-Glutamine => NH3 + L-Glutamate in the cytosol. GLUN (EC 3.5.1.2, 3.5.1.38, 6.3.5.4), encoded by pmz:HMPREF0659_A5879 or pfus:ADJ77_02250 or haxi:HAALTHF_04080n.
- H2O + NADP + L-Glutamate <=> 2-Oxoglutarate + NADPH + NH3 + H+ in the cytosol. Glutamate Dehydrogenase 2 (EC 1.4.1.3, 1.4.1.4), encoded by mbj:KQ51_01037 or pmz:HMPREF0659_A5353 or pmz:HMPREF0659_A6962 or pje:CRM71_04495.
- NADP + 2 L-Glutamate <=> NADPH + 2-Oxoglutarate + L-Glutamine + H+ in the cytosol. GOGAT (EC 1.4.1.13), encoded by pmz:HMPREF0659_A6962.
- 2-Oxoglutarate + L-Aspartate <=> Oxaloacetate + L-Glutamate in the cytosol. 2-oxoglutarate-glutamate aminotransferase (EC 2.6.1.1), encoded by pmz:HMPREF0659_A6793 or pmz:HMPREF0659_A5403.
- ATP + NH3 + L-Glutamate => ADP + Phosphate + L-Glutamine + H+ in the cytosol. Glutamate-Ammonia Ligase (EC 6.3.1.2), encoded by pmz:HMPREF0659_A5527 or pmz:HMPREF0659_A5221.
- H2O + O2 + L-Aspartate => NH3 + H2O2 + Oxaloacetate in the cytosol. L-ASPARTATE-OXIDASE-RXN (EC 1.4.3.16, 1.4.3.2), encoded by pmz:HMPREF0659_A6950.
- ATP + NH3 + L-Aspartate => L-Asparagine + PPi + AMP + 2 H+ in the cytosol. L-Aspartate:ammonia ligase (AMP-forming) (EC 6.3.1.1, 6.3.5.4), encoded by pmz:HMPREF0659_A5982.
- H2O + L-Asparagine => NH3 + L-Aspartate in the cytosol. ASNN (EC 3.5.1.1, 3.5.1.38), encoded by pmz:HMPREF0659_A6644.